KBase model GCF_000237065.1: Purine metabolism
Organism: Pseudomonas ogarae
65 reactions and 50 genes.
The model file names no subsystems; reactions are grouped by the subsystem or pathway that their identifiers have in BiGG, VMH, KEGG or MetaCyc, so a group may be only a fragment of its pathway.

1. guanosine-3',5'-bis(diphosphate) 3'-diphosphohydrolase, EC 3.1.7.2
   H2O + Guanosine 3',5'-bis(diphosphate) → PPi + GDP  (cytosol)
   Genes: PSF113_RS52885 and PSF113_RS59690

2. ATP:AMP phosphotransferase, EC 2.7.4.3
   ATP + AMP + H+ ⇌ 2 ADP  (cytosol)
   Genes: PSF113_RS35910

3. AMP phosphoribohydrolase, EC 3.2.2.4
   H2O + AMP ⇌ ribose-5-phosphate + Adenine  (cytosol)
   Genes: PSF113_RS56455

4. Adenosine ribohydrolase, EC 3.2.2.1, 3.2.2.7, 3.2.2.8
   H2O + Adenosine ⇌ D-Ribose + Adenine  (cytosol)
   Genes: PSF113_RS40540

5. Xanthosine ribohydrolase, EC 3.2.2.1, 3.2.2.8
   H2O + Xanthosine ⇌ D-Ribose + XAN  (cytosol)
   Genes: PSF113_RS40540

6. Inosine ribohydrolase, EC 3.2.2.1, 3.2.2.2, 3.2.2.8
   H2O + Inosine ⇌ D-Ribose + HYXN  (cytosol)
   Genes: PSF113_RS40540

7. Guanosine ribohydrolase, EC 3.2.2.1, 3.2.2.8
   H2O + Guanosine ⇌ D-Ribose + Guanine  (cytosol)
   Genes: PSF113_RS40540

8. guanosine:phosphate alpha-D-ribosyltransferase, EC 2.4.2.1, 2.4.2.15
   Phosphate + Guanosine ⇌ Guanine + Ribose 1-phosphate  (cytosol)
   Genes: PSF113_RS58725

9. GMP:diphosphate 5-phospho-alpha-D-ribosyltransferase, EC 2.4.2.22, 2.4.2.7, 2.4.2.8
   PRPP + Guanine → PPi + H+ + GMP  (cytosol)
   Genes: PSF113_RS55355

10. Guanosine 5'-monophosphate phosphohydrolase, EC 3.1.3.5
   H2O + GMP → Phosphate + Guanosine  (cytosol)
   Genes: PSF113_RS38890

11. ATP:GMP phosphotransferase, EC 2.7.4.8
   ATP + H+ + GMP ⇌ ADP + GDP  (cytosol)
   Genes: PSF113_RS59680

12. Deoxyguanosine:orthophosphate ribosyltransferase, EC 2.4.2.1, 2.4.2.4
   Phosphate + Deoxyguanosine ⇌ Guanine + deoxyribose-1-phosphate  (cytosol)
   Genes: PSF113_RS58725

13. Guanine aminohydrolase, EC 3.5.4.3
   H2O + H+ + Guanine → NH3 + XAN  (cytosol)
   Genes: PSF113_RS33800 and PSF113_RS50865

14. hypoxanthine:NAD+ oxidoreductase, EC 1.17.1.4
   H2O + NAD + HYXN ⇌ NADH + H+ + XAN  (cytosol)
   Genes: PSF113_RS56225 or PSF113_RS50855 or PSF113_RS50850 or PSF113_RS50850

15. xanthine:NAD+ oxidoreductase, EC 1.1.1.204, 1.17.1.4
   H2O + NAD + XAN → NADH + H+ + Urate  (cytosol)
   Genes: PSF113_RS56225 or (PSF113_RS50855 and PSF113_RS50850)

16. XMP:pyrophosphate phosphoribosyltransferase, EC 2.4.2.22, 2.4.2.8
   PRPP + XAN → PPi + H+ + XMP  (cytosol)
   Genes: PSF113_RS55355 or PSF113_RS59530

17. Xanthosine 5'-phosphate phosphohydrolase, EC 3.1.3.5
   H2O + XMP → Phosphate + Xanthosine  (cytosol)
   Genes: PSF113_RS38890

18. Xanthosine:orthophosphate ribosyltransferase, EC 2.4.2.-, 2.4.2.1
   Phosphate + Xanthosine ⇌ XAN + Ribose 1-phosphate  (cytosol)
   Genes: PSF113_RS58725

19. inosine:phosphate alpha-D-ribosyltransferase, EC 2.4.2.1, 2.4.2.15
   Phosphate + Inosine ⇌ HYXN + Ribose 1-phosphate  (cytosol)
   Genes: PSF113_RS58725

20. IMP:diphosphate phospho-D-ribosyltransferase, EC 2.4.2.8
   PRPP + HYXN → PPi + H+ + IMP  (cytosol)
   Genes: PSF113_RS55355

21. IMP:L-aspartate ligase (GDP-forming), EC 6.3.4.4
   GTP + L-Aspartate + IMP → Phosphate + GDP + 2 H+ + Adenylosuccinate  (cytosol)
   Genes: PSF113_RS33170

22. N6-(1,2-dicarboxyethyl)AMP AMP-lyase (fumarate-forming), EC 4.3.2.2
   Adenylosuccinate ⇌ AMP + Fumarate  (cytosol)
   Genes: PSF113_RS41325

23. 1-(5'-Phosphoribosyl)-5-amino-4-(N-succinocarboxamide)-imidazole AMP-lyase, EC 4.3.2.2
   SAICAR ⇌ H+ + Fumarate + AICAR  (cytosol)
   Genes: PSF113_RS41325

24. 10-Formyltetrahydrofolate:5'-phosphoribosyl-5-amino-4-imidazolecarboxamide formyltransferase, EC 2.1.2.3
   10-Formyltetrahydrofolate + AICAR ⇌ Tetrahydrofolate + FAICAR  (cytosol)
   Genes: PSF113_RS33590

25. 10-Formyltetrahydrofolate:5'-phosphoribosylglycinamide formyltransferase, EC 2.1.2.2
   10-Formyltetrahydrofolate + GAR ⇌ H+ + Tetrahydrofolate + N-Formyl-GAR  (cytosol)
   Genes: PSF113_RS52855

26. 5'-Phosphoribosylformylglycinamide:L-glutamine amido-ligase (ADP-forming), EC 6.3.5.3
   H2O + ATP + L-Glutamine + N-Formyl-GAR → ADP + Phosphate + L-Glutamate + H+ + 5'-Phosphoribosylformylglycinamidine  (cytosol)
   Genes: PSF113_RS54345

27. 2-(Formamido)-N1-(5-phosphoribosyl)acetamidine cyclo-ligase (ADP-forming), EC 6.3.3.1
   ATP + 5'-Phosphoribosylformylglycinamidine ⇌ ADP + Phosphate + H+ + AIR  (cytosol)
   Genes: PSF113_RS52850

28. IMP 1,2-hydrolase (decyclizing), EC 2.1.2.3, 3.5.4.10
   H2O + IMP ⇌ FAICAR  (cytosol)
   Genes: PSF113_RS33590

29. Inosine 5'-monophosphate phosphohydrolase, EC 3.1.3.5, 3.1.3.99
   H2O + IMP → Phosphate + Inosine  (cytosol)
   Genes: PSF113_RS38890

30. IMP:NAD+ oxidoreductase, EC 1.1.1.205
   H2O + NAD + IMP ⇌ NADH + H+ + XMP  (cytosol)
   Genes: PSF113_RS35585

31. Xanthosine-5'-phosphate:L-glutamine amido-ligase (AMP-forming), EC 6.3.5.2
   H2O + ATP + L-Glutamine + XMP → PPi + AMP + L-Glutamate + 3 H+ + GMP  (cytosol)

32. Deoxyinosine:orthophosphate ribosyltransferase, EC 2.4.2.1, 2.4.2.4
   Phosphate + Deoxyinosine ⇌ HYXN + deoxyribose-1-phosphate  (cytosol)
   Genes: PSF113_RS58725

33. Deoxyadenosine:orthophosphate ribosyltransferase, EC 2.4.2.1
   Phosphate + Deoxyadenosine ⇌ Adenine + deoxyribose-1-phosphate  (cytosol)
   Genes: PSF113_RS58725

34. AMP:diphosphate phospho-D-ribosyltransferase, EC 2.4.2.7, 2.4.2.8
   PRPP + Adenine → PPi + AMP + H+  (cytosol)
   Genes: PSF113_RS50775

35. Adenosine:phosphate alpha-D-ribosyltransferase, EC 2.4.2.1
   Phosphate + Adenosine ⇌ Adenine + Ribose 1-phosphate  (cytosol)
   Genes: PSF113_RS58725

36. 1-(5-Phospho-D-ribosyl)-5-amino-4-imidazolecarboxylate carboxy-lyase, EC 4.1.1.21
   H+ + 5'-Phosphoribosyl-4-carboxy-5-aminoimidazole → CO2 + AIR  (cytosol)
   Genes: (PSF113_RS30780 and PSF113_RS30785) or PSF113_RS30785 or PSF113_RS30780

37. 2'-Deoxyguanosine 5'-monophosphate phosphohydrolase, EC 3.1.3.5
   H2O + dGMP → Phosphate + Deoxyguanosine  (cytosol)
   Genes: PSF113_RS38890

38. 2'-Deoxyguanosine 5'-triphosphate:oxydized-thioredoxin 2'-oxidoreductase, EC 1.17.4.2
   GTP + trdrd → H2O + dGTP + trdox  (cytosol)
   Genes: PSF113_RS49610

39. ATP:dGDP phosphotransferase, EC 2.7.4.6
   ATP + dGDP ⇌ ADP + dGTP  (cytosol)
   Genes: PSF113_RS35500

40. Allantoate amidinohydrolase, EC 3.5.3.4
   H2O + Allantoate ⇌ Urea + Ureidoglycolate  (cytosol)
   Genes: PSF113_RS52440

41. Urea amidohydrolase, EC 3.5.1.5
   H2O + 2 H+ + Urea → CO2 + 2 NH3  (cytosol)
   Genes: (PSF113_RS33440 and PSF113_RS33420 and PSF113_RS33425) or (PSF113_RS33340 and PSF113_RS33445 and PSF113_RS33350 and PSF113_RS33345)

42. (S)-ureidoglycolate amidohydrolase (decarboxylating), EC 3.5.1.116, 3.5.3.19
   H2O + 2 H+ + Ureidoglycolate → CO2 + 2 NH3 + Glyoxalate  (cytosol)
   Genes: PSF113_RS52445

43. rxn04457
   5-Hydroxy-2-oxo-4-ureido-2,5-dihydro-1H-imidazole-5-carboxylate → CO2 + (R)-Allantoin  (cytosol)

44. 5-phosphoribosylamine:diphosphate phospho-alpha-D-ribosyltransferase (glutamate-amidating), EC 2.4.2.14
   H2O + L-Glutamine + PRPP → PPi + L-Glutamate + H+ + 5-Phosphoribosylamine  (cytosol)
   Genes: PSF113_RS40030

45. 5-Phospho-D-ribosylamine:glycine ligase (ADP-forming), EC 6.3.4.13
   ATP + Glycine + 5-Phosphoribosylamine → ADP + Phosphate + H+ + GAR  (cytosol)
   Genes: PSF113_RS33585

46. ATP:GDP phosphotransferase, EC 2.7.4.6
   ATP + GDP ⇌ ADP + GTP  (cytosol)
   Genes: PSF113_RS35500

47. Adenosine 5'-monophosphate phosphohydrolase, EC 3.1.3.5
   H2O + AMP → Phosphate + Adenosine  (cytosol)
   Genes: PSF113_RS38890

48. Adenosine aminohydrolase, EC 3.5.4.4
   H2O + H+ + Adenosine → NH3 + Inosine  (cytosol)
   Genes: PSF113_RS33780

49. P1,P4-bis(5'-adenosyl)-tetraphosphate nucleotidebisphosphohydrolase, EC 3.6.1.41
   H2O + AppppA → 2 ADP  (cytosol)
   Genes: PSF113_RS57610

50. ATP:(d)GMP phosphotransferase, EC 2.7.4.12, 2.7.4.8
   ATP + H+ + dGMP ⇌ ADP + dGDP  (cytosol)
   Genes: PSF113_RS59680

51. 1-(5-Phosphoribosyl)-5-amino-4-carboxyimidazole:L-aspartate ligase (ADP-forming), EC 6.3.2.6
   ATP + L-Aspartate + 5'-Phosphoribosyl-4-carboxy-5-aminoimidazole → ADP + Phosphate + H+ + SAICAR  (cytosol)
   Genes: PSF113_RS37535

52. ATP:IDP phosphotransferase, EC 2.7.4.6
   ATP + IDP ⇌ ADP + ITP  (cytosol)
   Genes: PSF113_RS35500

53. ADPribose ribophosphohydrolase, EC 3.6.1.-, 3.6.1.13, 3.6.1.21
   H2O + ADPribose → AMP + 2 H+ + ribose-5-phosphate  (cytosol)
   Genes: PSF113_RS33005

54. 2'-Deoxyadenosine 5'-diphosphate:oxidized-thioredoxin 2'-oxidoreductase, EC 1.17.4.1
   ADP + trdrd → H2O + dADP + trdox  (cytosol)
   Genes: PSF113_RS53270 or PSF113_RS53010

55. ATP:dAMP phosphotransferase, EC 2.7.4.11, 2.7.4.3
   ATP + H+ + dAMP ⇌ ADP + dADP  (cytosol)
   Genes: PSF113_RS35910

56. ATP:dADP phosphotransferase, EC 2.7.4.6
   ATP + dADP ⇌ ADP + dATP  (cytosol)
   Genes: PSF113_RS35500

57. ATP:sulfate adenylyltransferase, EC 2.7.7.4
   ATP + Sulfate ⇌ PPi + APS  (cytosol)
   Genes: PSF113_RS55265 or PSF113_RS55260

58. ATP:adenylylsulfate 3'-phosphotransferase, EC 2.7.1.25
   ATP + APS ⇌ ADP + 3-phosphoadenylylsulfate + H+  (cytosol)
   Genes: PSF113_RS55260 and PSF113_RS32945

59. ATP:GTP 3'-diphosphotransferase, EC 2.7.6.5
   ATP + GTP ⇌ AMP + 2 H+ + Guanosine 5'-triphosphate,3'-diphosphate  (cytosol)
   Genes: PSF113_RS52885 or PSF113_RS59690

60. ATP diphosphate-lyase (cyclizing; 3',5'-cyclic-AMP-forming), EC 4.6.1.1
   ATP → PPi + H+ + cAMP  (cytosol)
   Genes: (PSF113_RS59070 and PSF113_RS59390) or (PSF113_RS59070 and PSF113_RS59390)

61. 2'-Deoxyadenosine 5'-monophosphate phosphohydrolase, EC 3.1.3.5
   H2O + dAMP → Phosphate + Deoxyadenosine  (cytosol)
   Genes: PSF113_RS38890

62. Deoxyadenosine aminohydrolase, EC 3.5.4.4
   H2O + H+ + Deoxyadenosine → NH3 + Deoxyinosine  (cytosol)
   Genes: PSF113_RS33780

63. 2'-Deoxyguanosine 5'-diphosphate:oxidized-thioredoxin 2'-oxidoreductase, EC 1.17.4.1
   GDP + trdrd → H2O + dGDP + trdox  (cytosol)
   Genes: PSF113_RS53270 or PSF113_RS53010

64. ATP:carbamate phosphotransferase, EC 2.7.2.2
   ATP + CO2 + NH3 ⇌ ADP + 2 H+ + Carbamoylphosphate  (cytosol)
   Genes: PSF113_RS36740

65. 2'-Deoxyadenosine 5'-triphosphate:oxydized-thioredoxin 2'-oxidoreductase, EC 1.17.4.2
   ATP + trdrd → H2O + dATP + trdox  (cytosol)
   Genes: PSF113_RS49610

Genes: PSF113_RS55355, PSF113_RS58725, PSF113_RS41325, PSF113_RS56225, PSF113_RS50855, PSF113_RS50850, PSF113_RS55260, PSF113_RS32945, PSF113_RS52885, PSF113_RS59690, PSF113_RS52445, PSF113_RS35910, PSF113_RS38890, PSF113_RS56455, PSF113_RS30780, PSF113_RS30785, PSF113_RS49610, PSF113_RS52440, PSF113_RS40540, PSF113_RS50775, PSF113_RS40030, PSF113_RS35500, PSF113_RS33170, PSF113_RS57610, PSF113_RS59680, PSF113_RS37535, PSF113_RS59530, PSF113_RS33590, PSF113_RS33005, PSF113_RS33585, PSF113_RS53270, PSF113_RS53010, PSF113_RS55265, PSF113_RS59070, PSF113_RS59390, PSF113_RS33440, PSF113_RS33420, PSF113_RS33425, PSF113_RS33340, PSF113_RS33445, PSF113_RS33350, PSF113_RS33345, PSF113_RS52850, PSF113_RS35585, PSF113_RS54345, PSF113_RS36740, PSF113_RS33800, PSF113_RS50865, PSF113_RS52855, PSF113_RS33780